One subsystem of blankName (saracardoso/Metabolic_Models), a genome-scale metabolic model of Homo sapiens: 4034 reactions and 586 genes (part 16 of 20).

3148. Transport of ValTrpVal, Extracellular
   H+ [extracellular] + Valyl-Tryptophanyl-Valine [extracellular] => H+ [cytosol] + Valyl-Tryptophanyl-Valine [cytosol]
   Genes: SLC15A1 or SLC15A2 Closed in the default model.

3149. Transport of ValVal, Extracellular
   H+ [extracellular] + Valyl-Valine [extracellular] => H+ [cytosol] + Valyl-Valine [cytosol]
   Genes: SLC15A1 or SLC15A2 Closed in the default model.

3150. Transport of TrpGlyAsp, Extracellular
   H+ [extracellular] + Tryptophanyl-Glycyl-Aspartate [extracellular] => H+ [cytosol] + Tryptophanyl-Glycyl-Aspartate [cytosol]
   Genes: SLC15A1 or SLC15A2 Closed in the default model.

3151. Transport of 1-Gamma-Linolenoyl-Cholesterol, Cholesterol-Ester (18:3, Delta 6, 9, 12)
   1-Gamma-Linolenoyl-Cholesterol, Cholesterol-Ester (18:3, Delta 6, 9, 12) [extracellular] => 1-Gamma-Linolenoyl-Cholesterol, Cholesterol-Ester (18:3, Delta 6, 9, 12) [cytosol] Closed in the default model.

3152. Intracellular Transport of 1-Gamma-Linolenoyl-Cholesterol, Cholesterol-Ester (18:3, Delta 6, 9, 12)
   1-Gamma-Linolenoyl-Cholesterol, Cholesterol-Ester (18:3, Delta 6, 9, 12) [cytosol] => 1-Gamma-Linolenoyl-Cholesterol, Cholesterol-Ester (18:3, Delta 6, 9, 12) [lysosome] Closed in the default model.

3153. Transport of 1-Gamma-Linolenoyl-Cholesterol, Cholesterol-Ester (18:2, Delta 9, 12)
   1-Linoleoyl-Cholesterol, Cholesterol-Ester (18:2, Delta 9, 12) [extracellular] => 1-Linoleoyl-Cholesterol, Cholesterol-Ester (18:2, Delta 9, 12) [cytosol] Closed in the default model.

3154. Intracellular Transport of 1-Linoleoyl-Cholesterol, Cholesterol-Ester (18:2, Delta 9, 12)
   1-Linoleoyl-Cholesterol, Cholesterol-Ester (18:2, Delta 9, 12) [cytosol] => 1-Linoleoyl-Cholesterol, Cholesterol-Ester (18:2, Delta 9, 12) [lysosome] Closed in the default model.

3155. Transport of 1-Vaccenoyl-Cholesterol, Cholesterol-Ester (18:1, Delta 11)
   1-Vaccenoyl-Cholesterol, Cholesterol-Ester (18:1, Delta 11) [extracellular] => 1-Vaccenoyl-Cholesterol, Cholesterol-Ester (18:1, Delta 11) [cytosol] Closed in the default model.

3156. Intracellular Transport of 1-Vaccenoyl-Cholesterol, Cholesterol-Ester (18:1, Delta 11)
   1-Vaccenoyl-Cholesterol, Cholesterol-Ester (18:1, Delta 11) [cytosol] => 1-Vaccenoyl-Cholesterol, Cholesterol-Ester (18:1, Delta 11) [lysosome] Closed in the default model.

3157. Transport of 1-Timnodnoyl-Cholesterol, Cholesterol-Ester (20:5, Delta 5, 8, 11, 14, 17)
   1-Timnodnoyl-Cholesterol, Cholesterol-Ester (20:5, Delta 5,8,11,14,17) [extracellular] => 1-Timnodnoyl-Cholesterol, Cholesterol-Ester (20:5, Delta 5,8,11,14,17) [cytosol] Closed in the default model.

3158. Intracellular Transport of 1-Timnodnoyl-Cholesterol, Cholesterol-Ester (20:5, Delta 5, 8, 11, 14, 17)
   1-Timnodnoyl-Cholesterol, Cholesterol-Ester (20:5, Delta 5,8,11,14,17) [cytosol] => 1-Timnodnoyl-Cholesterol, Cholesterol-Ester (20:5, Delta 5,8,11,14,17) [lysosome] Closed in the default model.

3159. Transport of Cholesteryl Arachidonate, Cholesterol-Ester (20:4, Delta 5, 8, 11, 14)
   Cholesteryl Arachidonate, Cholesterol-Ester (20:4, Delta 5,8,11,14) [extracellular] => Cholesteryl Arachidonate, Cholesterol-Ester (20:4, Delta 5,8,11,14) [cytosol] Closed in the default model.

3160. Intracellular Transport of Cholesteryl Arachidonate, Cholesterol-Ester (20:4, Delta 5, 8, 11, 14)
   Cholesteryl Arachidonate, Cholesterol-Ester (20:4, Delta 5,8,11,14) [cytosol] => Cholesteryl Arachidonate, Cholesterol-Ester (20:4, Delta 5,8,11,14) [lysosome] Closed in the default model.

3161. Transport of Cholesteryl Docosahexanoate, Cholesterol-Ester (22:6, Delta 4, 7, 10, 13, 16, 19)
   Cholesteryl Docosahexanoate, Cholesterol-Ester (22:6, Delta 4,7,10,13,16,19) [extracellular] => Cholesteryl Docosahexanoate, Cholesterol-Ester (22:6, Delta 4,7,10,13,16,19) [cytosol] Closed in the default model.

3162. Intracellular Transport of Cholesteryl Docosahexanoate, Cholesterol-Ester (22:6, Delta 4, 7, 10, 13, 16, 19)
   Cholesteryl Docosahexanoate, Cholesterol-Ester (22:6, Delta 4,7,10,13,16,19) [cytosol] => Cholesteryl Docosahexanoate, Cholesterol-Ester (22:6, Delta 4,7,10,13,16,19) [lysosome] Closed in the default model.

3163. Transport of 3-Hydroxy Butyryl Carnitine
   3-Hydroxy Butyryl Carnitine [extracellular] <=> 3-Hydroxy Butyryl Carnitine [cytosol]

3164. Transport of 3-Hydroxydodecanoylcarnitine
   3-Hydroxydodecanoylcarnitine [extracellular] <=> 3-Hydroxydodecanoylcarnitine [cytosol]

3165. Transport of 3-Hydroxydecanoylcarnitine
   3-Hydroxydecanoylcarnitine [extracellular] <=> 3-Hydroxydecanoylcarnitine [cytosol]

3166. Transport of 3-Hydroxyhexadecenoylcarnitine
   3-Hydroxyhexadecenoylcarnitine [extracellular] <=> 3-Hydroxyhexadecenoylcarnitine [cytosol]

3167. Transport of 3-Hydroxyhexadecanoylcarnitine
   3-Hydroxyhexadecanoylcarnitine [extracellular] <=> 3-Hydroxyhexadecanoylcarnitine [cytosol]

3168. Transport of 3-Hydroxy-Isovaleryl Carnitine
   3-Hydroxy-Isovaleryl Carnitine [extracellular] <=> 3-Hydroxy-Isovaleryl Carnitine [cytosol]

3169. Transport of 3-Hydroxyoctadecadienoylcarnitine
   3-Hydroxyoctadecadienoylcarnitine [extracellular] <=> 3-Hydroxyoctadecadienoylcarnitine [cytosol]

3170. Transport of 3-Hydroxyoctadecanoyl Carnitine
   3-Hydroxyoctadecanoyl Carnitine [extracellular] => 3-Hydroxyoctadecanoyl Carnitine [cytosol] Closed in the default model.

3171. Transport of 3-Hydroxy-Octadecenoyl Carnitine
   3-Hydroxy-Octadecenoyl Carnitine [extracellular] => 3-Hydroxy-Octadecenoyl Carnitine [cytosol] Closed in the default model.

3172. Transport of 3-Hydroxy-Tetradecanoyl Carnitine
   3-Hydroxy-Tetradecanoyl Carnitine [extracellular] <=> 3-Hydroxy-Tetradecanoyl Carnitine [cytosol]

3173. Transport of 3-Hydroxy Tetradecenoyl-7-Carnitine
   3-Hydroxy Tetradecenoyl-7-Carnitine [extracellular] <=> 3-Hydroxy Tetradecenoyl-7-Carnitine [cytosol]

3174. Transport of 3-Hydroxy Trans7, 10-Hexadecadienoyl Carnitine
   3-Hydroxy Trans7,10-Hexadecadienoyl Carnitine [extracellular] <=> 3-Hydroxy Trans7,10-Hexadecadienoyl Carnitine [cytosol]

3175. Transport of 3-Hydroxy Trans5, 8Tetradecadienoyl Carnitine
   3-Hydroxy Trans5,8Tetradecadienoyl Carnitine [extracellular] <=> 3-Hydroxy Trans5,8Tetradecadienoyl Carnitine [cytosol]

3176. Transport of Decenoyl Carnitine
   Decenoyl Carnitine [extracellular] => Decenoyl Carnitine [cytosol] Closed in the default model.

3177. Transport of Decanoyl Carnitine
   Decanoyl Carnitine [extracellular] <=> Decanoyl Carnitine [cytosol]

3178. Transport of Sebacoyl Carnitine
   Sebacoyl Carnitine [extracellular] => Sebacoyl Carnitine [cytosol] Closed in the default model.

3179. Transport of Dodecanedioyl Carnitine
   Dodecanedioyl Carnitine [extracellular] <=> Dodecanedioyl Carnitine [cytosol]

3180. Transport of Hexadecanedioic Acid Mono-L-Carnitine Ester
   Hexadecanedioic Acid Mono-L-Carnitine Ester [extracellular] <=> Hexadecanedioic Acid Mono-L-Carnitine Ester [cytosol]

3181. Transport of Malonyl Carnitine
   Malonyl Carnitine [extracellular] => Malonyl Carnitine [cytosol] Closed in the default model.

3182. Transport of Succinyl Carnitine
   Succinyl Carnitine [extracellular] => Succinyl Carnitine [cytosol] Closed in the default model.

3183. Transport of Tiglyl Carnitine
   Tiglyl Carnitine [extracellular] <=> Tiglyl Carnitine [cytosol]

3184. Transport of Glutaryl Carnitine
   Glutaryl Carnitine [extracellular] <=> Glutaryl Carnitine [cytosol]

3185. Transport of Adipoyl Carnitine
   Adipoyl Carnitine [extracellular] <=> Adipoyl Carnitine [cytosol]

3186. Transport of Octenoyl Carnitine
   Octenoyl Carnitine [extracellular] => Octenoyl Carnitine [cytosol] Closed in the default model.

3187. Transport of Octanoyl Carnitine
   L-octanoylcarnitine [extracellular] <=> L-octanoylcarnitine [cytosol]

3188. Transport of Suberyl Carnitine
   Suberyl Carnitine [extracellular] <=> Suberyl Carnitine [cytosol]

3189. Transport of Lauroyl Carnitine
   Lauroyl Carnitine [extracellular] => Lauroyl Carnitine [cytosol] Closed in the default model.

3190. Transport of Dodecenoyl Carnitine
   Dodecenoyl Carnitine [extracellular] => Dodecenoyl Carnitine [cytosol] Closed in the default model.

3191. Transport of Decadienoyl Carnitine
   Decadienoyl Carnitine [extracellular] => Decadienoyl Carnitine [cytosol] Closed in the default model.

3192. Transport of Isovaleryl Carnitine
   Isovaleryl Carnitine [extracellular] <=> Isovaleryl Carnitine [cytosol]

3193. Transport of Tetradecadienoyl Carnitine
   Tetradecadienoyl Carnitine [extracellular] => Tetradecadienoyl Carnitine [cytosol] Closed in the default model.

3194. Transport of Tetradecenoyl Carnitine
   Tetradecenoyl Carnitine [extracellular] => Tetradecenoyl Carnitine [cytosol] Closed in the default model.

3195. Intracellular Transport for Benzoyl-Glycine
   hippurate [mitochondria] => hippurate [cytosol] Closed in the default model.

3196. Transport of Hippurate (Benzoylglycine), Extracellular
   hippurate [cytosol] <=> hippurate [extracellular]

3197. Transport of Phenylacetylglycine, Mitochondrial
   phenylacetylglycine [mitochondria] => phenylacetylglycine [cytosol] Closed in the default model.

3198. Transport of phenylacetylglycine
   phenylacetylglycine [cytosol] => phenylacetylglycine [extracellular]
   Evidence: PMID 19072164 Closed in the default model.

3199. Transport of Hexanoate (N-C6:0), Mitochondrial
   Hexanoate (N-C6:0) [mitochondria] => Hexanoate (N-C6:0) [cytosol] Closed in the default model.

3200. Transport of Hexanoate (N-C6:0), Extracellular
   Hexanoate (N-C6:0) [cytosol] => Hexanoate (N-C6:0) [extracellular] Closed in the default model.

3201. Transport of Hexanoate (N-C6:0), Peroxisome
   Hexanoate (N-C6:0) [peroxisome] => Hexanoate (N-C6:0) [cytosol] Closed in the default model.

3202. Intracellular Transport of Pacald
   phenylacetaldehyde [cytosol] => phenylacetaldehyde [mitochondria] Closed in the default model.

3203. Transport of Homocystine
   L-Homocystine [cytosol] <=> L-Homocystine [extracellular]

3204. 3-Methoxytyramine Secretion via Secretory Vesicle (ATP Driven)
   3 3-methoxytyramine [cytosol] + 2 ATP [cytosol] + 2 H2O [cytosol] => 2 ADP [cytosol] + 2 H+ [cytosol] + 2 Pi [cytosol] + 3 3-methoxytyramine [extracellular]
   Evidence: PMID 21749716 Closed in the default model.

3205. Homocysteine Transport, Extracellular
   homocysteine [extracellular] <=> homocysteine [cytosol]
   Evidence: PMID 21749716

3206. Proton Diffusion
   H+ [extracellular] => H+ [cytosol]
   Evidence: PMID 21749716 Closed in the default model.

3207. Thiamine Monophosphate Transport (Passive - Red Blood Cell)
   thiamin-P [extracellular] => thiamin-P [cytosol]
   Evidence: PMID 21749716 Closed in the default model.

3208. Core4 (Mucin O-Glycan) Export
   core 4 [Golgi apparatus] => core 4 [extracellular]
   Evidence: PMID 25901891 Closed in the default model.

3209. Core5 (Mucin O-Glycan) Export
   core 5 [Golgi apparatus] => core 5 [extracellular]
   Evidence: PMID 25901891 Closed in the default model.

3210. Core7 (Mucin O-Glycan) Export
   core 7 [Golgi apparatus] => core 7 [extracellular]
   Evidence: PMID 25901891 Closed in the default model.

3211. Core8 (Mucin O-Glycan) Export
   core 8 [Golgi apparatus] => core 8 [extracellular]
   Evidence: PMID 25901891 Closed in the default model.

3212. Dst_Antigen (Mucin O-Glycan) Export
   disialyl-T antigen [Golgi apparatus] => disialyl-T antigen [extracellular]
   Evidence: PMID 25901891

3213. De-Fuc Form of Pa6 (W/O Peptide Linkage) Transport, Lysosome to Extracellular
   de-Fuc form of PA6 (wo peptide linkage) [extracellular] => de-Fuc form of PA6 (wo peptide linkage) [cytosol]
   Evidence: PMID 25901891 Closed in the default model.

3214. Stn_Antigen (Mucin O-Glycan) Export
   sialyl-Tn antigen [Golgi apparatus] => sialyl-Tn antigen [extracellular]
   Evidence: PMID 25901891

3215. Transport of F1Alpha, Lysosomal, EC 6.2.1.2
   F1alpha [extracellular] <=> F1alpha [lysosome]

3216. Transport of F1Alpha, Golgi Apparatus
   F1alpha [extracellular] <=> F1alpha [Golgi apparatus]

3217. MAR08259
   F1alpha [Golgi apparatus] => F1alpha [lysosome] Closed in the default model.

3218. Transport of gncore  1, Golgi Apparatus
   glcnac-alpha-1,4-core 1 [Golgi apparatus] => glcnac-alpha-1,4-core 1 [cytosol] Closed in the default model.

3219. Extracellular Transport of gncore  1
   glcnac-alpha-1,4-core 1 [cytosol] => glcnac-alpha-1,4-core 1 [extracellular] Closed in the default model.

3220. Transport of 3-(4-Hydroxyphenyl)Lactate, Mitochondrial
   4-hydroxyphenyllactate [cytosol] + H+ [cytosol] => H+ [mitochondria] + 4-hydroxyphenyllactate [mitochondria] Closed in the default model.

3221. Transport of 3-Hydroxy-Isobutyrate, Mitochondrial
   3-hydroxyisobutyrate [mitochondria] => 3-hydroxyisobutyrate [cytosol]

3222. Transport of 3-Hydroxy-2-Methylpropanoate, Diffusion, EC 3.1.1.4
   3-hydroxyisobutyrate [cytosol] <=> 3-hydroxyisobutyrate [extracellular]

3223. Transport of 3-Hydroxypropionate, Mitochondrial
   hydracrylate [cytosol] <=> hydracrylate [mitochondria]

3224. Transport of N-Acetyl-L-Glutamate, Mitochondrial, EC 6.2.1.2
   N-acetyl-L-glutamate [cytosol] => N-acetyl-L-glutamate [mitochondria] Closed in the default model.

3225. Transport of L-Homoserine, Mitochondrial
   homoserine [mitochondria] => homoserine [cytosol] Closed in the default model.

3226. Transport of Phosphatidyl Glycerol Phosphate, Mitochondrial, EC 6.2.1.2
   PGP-CL pool [mitochondria] => PGP-CL pool [cytosol] Closed in the default model.

3227. Transport of O-Methylhippurate, Extracellular
   O-methylhippurate [cytosol] <=> O-methylhippurate [extracellular]
   Evidence: PMID 4436409

3228. Transport of Prostaglandin E2, Endoplasmatic Reticulum, EC 6.2.1.2
   prostaglandin E2 [endoplasmic reticulum] => prostaglandin E2 [cytosol] Closed in the default model.

3229. Transport of Prostaglandin E2, Mitochondrial
   prostaglandin E2 [mitochondria] => prostaglandin E2 [cytosol] Closed in the default model.

3230. Transport of 5Alpha-Cholest-7-En-3Beta-Ol, Endoplasmatic Reticulum
   lathosterol [cytosol] <=> lathosterol [endoplasmic reticulum]

3231. Transport of Phosphatidylglycerol, Endoplasmatic Reticulum
   PG-CL pool [mitochondria] => PG-CL pool [cytosol] Closed in the default model.

3232. Phosphatidylglycerol Transport, EC 3.1.3.18
   PG-CL pool [extracellular] <=> PG-CL pool [cytosol]
   Evidence: PMID 2164460, 6290284

3233. Phosphatidylglycerol Transport by ABCa3
   ATP [cytosol] + H2O [cytosol] + PG-CL pool [cytosol] => ADP [cytosol] + H+ [cytosol] + Pi [cytosol] + PG-CL pool [extracellular]
   Genes: ABCA3 Closed in the default model.

3234. Transport of Phosphorylase-Limit Dextrin
   glycogenin G4G4 [cytosol] <=> glycogenin G4G4 [extracellular]

3235. Transport of 3Alpha, 7Alpha-Dihydroxy-5Beta-Cholestanate, Active Transport
   3alpha,7alpha-dihydroxy-5beta-cholestanate [cytosol] + ATP [cytosol] + H2O [cytosol] => ADP [cytosol] + H+ [cytosol] + Pi [cytosol] + 3alpha,7alpha-dihydroxy-5beta-cholestanate [extracellular]
   Genes: ABCB11 or ABCC3 or ABCC11
   Evidence: PMID 19498215 Closed in the default model.

3236. Transport of 3Alpha, 7Alpha-Dihydroxy-5Beta-Cholestanate, Sodium Symport
   3alpha,7alpha-dihydroxy-5beta-cholestanate [cytosol] + Na+ [cytosol] <=> Na+ [extracellular] + 3alpha,7alpha-dihydroxy-5beta-cholestanate [extracellular]
   Genes: SLC10A1
   Evidence: PMID 19498215

3237. Transport of 3Alpha, 7Alpha, 12Alpha-Trihydroxy-5Beta-Cholestanoate, Active Transport
   3alpha,7alpha,12alpha-trihydroxy-5beta-cholestanate [cytosol] + ATP [cytosol] + H2O [cytosol] => ADP [cytosol] + H+ [cytosol] + Pi [cytosol] + 3alpha,7alpha,12alpha-trihydroxy-5beta-cholestanate [extracellular]
   Genes: ABCB11 or ABCC3 or ABCC11
   Evidence: PMID 19498215 Closed in the default model.

3238. Transport of 3Alpha, 7Alpha, 12Alpha-Trihydroxy-5Beta-Cholestanoate, Sodium Symport
   3alpha,7alpha,12alpha-trihydroxy-5beta-cholestanate [cytosol] + Na+ [cytosol] <=> Na+ [extracellular] + 3alpha,7alpha,12alpha-trihydroxy-5beta-cholestanate [extracellular]
   Genes: SLC10A1
   Evidence: PMID 19498215

3239. Transport of 5Beta-Cholestane-3Alpha, 7Alpha, 26-Triol, Active Transport
   5beta-cholestane-3alpha,7alpha,26-triol [cytosol] + ATP [cytosol] + H2O [cytosol] => ADP [cytosol] + H+ [cytosol] + Pi [cytosol] + 5beta-cholestane-3alpha,7alpha,26-triol [extracellular]
   Genes: ABCB11 or ABCC3 or ABCC11
   Evidence: PMID 19498215 Closed in the default model.

3240. Transport of 5Beta-Cholestane-3Alpha, 7Alpha, 26-Triol, Sodium Symport
   5beta-cholestane-3alpha,7alpha,26-triol [cytosol] + Na+ [cytosol] => Na+ [extracellular] + 5beta-cholestane-3alpha,7alpha,26-triol [extracellular]
   Genes: SLC10A1
   Evidence: PMID 19498215 Closed in the default model.

3241. Transport of 7-Ketolithocholate, Active Transport
   ATP [cytosol] + H2O [cytosol] + 7-Ketolithocholate [cytosol] => ADP [cytosol] + H+ [cytosol] + Pi [cytosol] + 7-Ketolithocholate [extracellular]
   Genes: ABCB11 or ABCC3 or ABCC11
   Evidence: PMID 19498215 Closed in the default model.

3242. Transport of 7-Ketolithocholate, Sodium Symport
   Na+ [cytosol] + 7-Ketolithocholate [cytosol] <=> Na+ [extracellular] + 7-Ketolithocholate [extracellular]
   Genes: SLC10A1
   Evidence: PMID 19498215

3243. Transport of Glycylleucine by the Apical Pept1 Amino Acid Transporters
   H+ [extracellular] + Glycylleucine [extracellular] => H+ [cytosol] + Glycylleucine [cytosol]
   Genes: SLC15A1
   Evidence: PMID 7858848, 14965252, 14977407, 10330047

3244. Transport of Phenylpyruvate via Proton Symport
   H+ [extracellular] + phenylpyruvate [extracellular] <=> H+ [cytosol] + phenylpyruvate [cytosol]
   Genes: SLC16A7 or SLC16A3 or SLC16A1
   Evidence: PMID 4418160

3245. Transport of Phenylpyruvate via Proton Symport, Mitochondrial
   H+ [mitochondria] + phenylpyruvate [mitochondria] <=> H+ [cytosol] + phenylpyruvate [cytosol]
   Genes: MPC1 and MPC2
   Evidence: PMID 22883228, 25748677

3246. Transport 3-Methoxy-4-Hydroxymandelate, Extracellular
   vanillylmandelate [cytosol] => vanillylmandelate [extracellular]
   Evidence: PMID 15317907

3247. Transport of Glyoxylate, Extracellular
   glyoxalate [cytosol] => glyoxalate [extracellular]
   Evidence: PMID 17055076, 23966945

3248. 2-Methylbutyrylglycine Transport, Mitochondrial
   2-methylbutyrylglycine [mitochondria] => 2-methylbutyrylglycine [cytosol] Closed in the default model.

3249. 3-Methyl-Crotonyl-Glycine Transport, Mitochondrial
   3-methylcrotonoylglycine [mitochondria] => 3-methylcrotonoylglycine [cytosol] Closed in the default model.

3250. Isovalerylglycine Transport, Mitochondrial
   isovalerylglycine [mitochondria] => isovalerylglycine [cytosol]

3251. Transport of N-Acetyl-Tyrosine into Cytosol
   N-Acetyl-Tyrosine [mitochondria] => N-Acetyl-Tyrosine [cytosol]
   Evidence: PMID 7705801, 2507878, 11005799 Closed in the default model.

3252. Secretion of N-Acetyl-Tyrosine
   N-Acetyl-Tyrosine [cytosol] => N-Acetyl-Tyrosine [extracellular]
   Evidence: PMID 7705801, 2507878, 11005799 Closed in the default model.

3253. Transport of Succinylacetone
   Succinylacetone [cytosol] => Succinylacetone [extracellular]

3254. Transport of Acetyl-Vanilalanine
   N-Acetylvanilalanine [mitochondria] => N-Acetylvanilalanine [cytosol] Closed in the default model.

3255. Secretion of Acetyl-Vanilalanine
   N-Acetylvanilalanine [cytosol] => N-Acetylvanilalanine [extracellular] Closed in the default model.

3256. Secretion of Vanil-Lactate
   Vanil-Lactate [cytosol] => Vanil-Lactate [extracellular] Closed in the default model.

3257. Transport of 2-Hydroxy-3-Methyl-Valerate
   2-Hydroxy-3-Methyl-Valerate [cytosol] => 2-Hydroxy-3-Methyl-Valerate [extracellular] Closed in the default model.

3258. Transport of 2-Hydroxy-Isovalerate
   2-Hydroxy-Isovalerate [cytosol] <=> 2-Hydroxy-Isovalerate [extracellular]

3259. Transport of 2-Methyl-3-Hydroxy-Butyrate, Mitochondrial
   2-Methyl-3-Hydroxy-Butyrate [mitochondria] => 2-Methyl-3-Hydroxy-Butyrate [cytosol] Closed in the default model.

3260. Transport of 2-Methyl-3-Hydroxy-Butyrate, Extracellular
   2-Methyl-3-Hydroxy-Butyrate [cytosol] => 2-Methyl-3-Hydroxy-Butyrate [extracellular] Closed in the default model.

3261. Transport of 2-Methyl-3-Oxo-Valerate, Mitochondrial
   2-Methyl-3-Oxo-Valerate [mitochondria] => 2-Methyl-3-Oxo-Valerate [cytosol]

3262. Transport of 2-Methyl-3-Hydroxy-Valerate
   2-Methyl-3-Hydroxy-Valerate [cytosol] => 2-Methyl-3-Hydroxy-Valerate [extracellular]

3263. Transport of 3-Hydroxy-3-Methyl-Glutarate
   3-Hydroxy-3-Methyl-Glutarate [cytosol] => 3-Hydroxy-3-Methyl-Glutarate [extracellular]

3264. Transport of 3-Methyl-Glutaconate, Mitochondrial
   3-Methyl-Glutaconate [mitochondria] => 3-Methyl-Glutaconate [cytosol] Closed in the default model.

3265. Transport of 3-Methyl-Glutaconate, Extracellular
   3-Methyl-Glutaconate [cytosol] => 3-Methyl-Glutaconate [extracellular] Closed in the default model.

3266. Transport of 3-Methyl-Glutarate
   3-Methyl-Glutarate [cytosol] => 3-Methyl-Glutarate [extracellular] Closed in the default model.

3267. Transport of Propionyl-Glycine, Mitochondrial
   Propionyl-Glycine [mitochondria] => Propionyl-Glycine [cytosol] Closed in the default model.

3268. Transport of Propionyl-Glycine, Extracellular
   Propionyl-Glycine [cytosol] => Propionyl-Glycine [extracellular] Closed in the default model.

3269. Transport of Mevalonate-Lactone
   Mevalonate-Lactone [cytosol] => Mevalonate-Lactone [extracellular]
   Evidence: PMID 11522061 Closed in the default model.

3270. Transport of Tiglylglycine, Mitochondrial
   Tiglyl Glycine [mitochondria] => Tiglyl Glycine [cytosol] Closed in the default model.

3271. Transport of Tiglylglycine, Extracellular
   Tiglyl Glycine [cytosol] => Tiglyl Glycine [extracellular] Closed in the default model.

3272. Transport of 3-Hydroxy-Glutarate, Mitochondrial
   3-Hydroxy-Glutarate [mitochondria] => 3-Hydroxy-Glutarate [cytosol]
   Evidence: PMID 16573641, 18348873, 16111821

3273. Transport of 3-Hydroxy-Glutarate, Extracellular
   3-Hydroxy-Glutarate [cytosol] => 3-Hydroxy-Glutarate [extracellular]
   Evidence: PMID 16573641, 18348873, 16111821 Closed in the default model.

3274. Transport of Glutaconate, Mitochondrial
   Glutaconate [mitochondria] => Glutaconate [cytosol]
   Evidence: PMID 15922108 Closed in the default model.

3275. Transport of Glutaconate, Extracellular
   Glutaconate [cytosol] => Glutaconate [extracellular]
   Evidence: PMID 15922108 Closed in the default model.

3276. Transport of 3-Hydroxy-Isovalerate, Mitochondrial
   3-Hydroxyisovaleric Acid [mitochondria] => 3-Hydroxyisovaleric Acid [cytosol]
   Evidence: PMID 4684367, 7116632 Closed in the default model.

3277. Transport of 3-Hydroxy-Isovalerate, Extracellular
   3-Hydroxyisovaleric Acid [cytosol] => 3-Hydroxyisovaleric Acid [extracellular]
   Evidence: PMID 4684367, 7116632 Closed in the default model.

3278. Transport of 3-Hydroxy-Adipate, Peroxisomal
   3-Hydroxy-Adipate [peroxisome] => 3-Hydroxy-Adipate [cytosol]
   Evidence: PMID 2739576

3279. Transport of 3-Hydroxy-Adipate, Extracellular
   3-Hydroxy-Adipate [cytosol] => 3-Hydroxy-Adipate [extracellular]
   Evidence: PMID 2739576

3280. Transportof 3-Hydroxy-Sebacic Acid, Peroxisomal
   3-Hydroxy-Sebacic Acid [peroxisome] => 3-Hydroxy-Sebacic Acid [cytosol]
   Evidence: PMID 8295400, 14708889, 1444166

3281. Transport of 3-Hydroxy-Sebacic Acid, Extracellular, EC 2.3.1.1
   3-Hydroxy-Sebacic Acid [cytosol] => 3-Hydroxy-Sebacic Acid [extracellular]
   Evidence: PMID 8295400, 14708889, 1444166

3282. Transport of 3-Hydoxy-Suberic Acid, Peroxisomal
   3-Hydoxy-Suberic Acid [peroxisome] => 3-Hydoxy-Suberic Acid [cytosol]
   Evidence: PMID 2001377

3283. Transport of 3-Hydoxy-Suberic Acid, Extracellular
   3-Hydoxy-Suberic Acid [cytosol] => 3-Hydoxy-Suberic Acid [extracellular]
   Evidence: PMID 2001377

3284. Transport of 5-Hydroxy-Hexanoate, Extracellular, EC 2.6.1.2
   5-Hydroxyhexanoic Acid [cytosol] => 5-Hydroxyhexanoic Acid [extracellular]
   Evidence: PMID 8371066 Closed in the default model.

3285. Transport of 7-Hydroxy-Octanoate, Extracellular
   7-Hydroxy-Octanoate [cytosol] => 7-Hydroxy-Octanoate [extracellular]
   Evidence: PMID 8799296, 2094705 Closed in the default model.

3286. Transport of Ethylmalonic Acid
   Ethylmalonic Acid [cytosol] => Ethylmalonic Acid [extracellular]
   Evidence: PMID 500826, 8283379, 22133302, 8725270 Closed in the default model.

3287. Transport of Hexanoyl-Glycine
   Hexanoyl-Glycine [cytosol] => Hexanoyl-Glycine [extracellular]
   Evidence: PMID 500826, 8283379, 22133302, 8725270 Closed in the default model.

3288. Transport of Methyl-Succinate
   Methyl-Succinate [cytosol] => Methyl-Succinate [extracellular]
   Evidence: PMID 8799296, 2094705 Closed in the default model.

3289. Transport of Suberyl-Glycine
   Suberyl-Glycine [cytosol] => Suberyl-Glycine [extracellular]
   Evidence: PMID 2775902, 947635 Closed in the default model.

3290. Transport of 4-Hydroxy-Butyrate, Mitochondrial
   4-Hydroxy-Butyrate [mitochondria] => 4-Hydroxy-Butyrate [cytosol]
   Evidence: PMID 9553943, 3126356

3291. Transport of 4-Hydroxy-Butyrate, Extracellular
   4-Hydroxy-Butyrate [cytosol] => 4-Hydroxy-Butyrate [extracellular]
   Evidence: PMID 9553943, 3126356

3292. 1-Alkyl 2-Acylglycerol 3-Phosphocholine Transport, EC 3.6.3.44, 3.6.3.1
   1-alkyl-2-lysoglycerol-3-phosphocholine [cytosol] + ATP [cytosol] + H2O [cytosol] => 1-alkyl-2-lysoglycerol-3-phosphocholine [extracellular] + ADP [cytosol] + H+ [cytosol] + Pi [cytosol]
   Genes: ABCB4 or ATP8B1 or ATP8B2 or ABCA1 or ATP10A
   Evidence: PMID 9070263, 11355874, 25947375 Closed in the default model.

3293. Transport of 1-Alkyl 2-Acteylglycerol 3-Phosphocholine, EC 3.6.3.44, 3.6.3.1
   2-acetyl-1-alkyl-sn-glycero-3-phosphocholine [cytosol] + ATP [cytosol] + H2O [cytosol] => 2-acetyl-1-alkyl-sn-glycero-3-phosphocholine [extracellular] + ADP [cytosol] + H+ [cytosol] + Pi [cytosol]
   Genes: ABCB4 or ATP8B1 or ATP8B2 or ABCA1 or ATP10A
   Evidence: PMID 9070263, 11355874, 25947375 Closed in the default model.

3294. Transport of Sphingomyeline
   SM pool [cytosol] => SM pool [extracellular] Closed in the default model.

3295. Extracellular Transport of Digalactosylceramidesulfate, Active Transport, EC 3.6.3.44
   ATP [cytosol] + digalactosylceramidesulfate [cytosol] + H2O [cytosol] => ADP [cytosol] + digalactosylceramidesulfate [extracellular] + H+ [cytosol] + Pi [cytosol]
   Genes: ABCB1 or ABCC1 Closed in the default model.

3296. Extracellular Transport of Sphingomyeline, Active Transport, EC 3.6.3.44
   ATP [cytosol] + H2O [cytosol] + SM pool [cytosol] => ADP [cytosol] + H+ [cytosol] + Pi [cytosol] + SM pool [extracellular]
   Genes: ABCB1 or ABCC1 Closed in the default model.

3297. Transport of 2-Hydroxy-Glutarate, Extracellular
   2-Hydroxy-Glutarate [cytosol] => 2-Hydroxy-Glutarate [extracellular]
   Evidence: PMID 16573641 Closed in the default model.

3298. Transport of Glutarate, Extracellular
   Glutarate [cytosol] => Glutarate [extracellular] Closed in the default model.

3299. Transport of 7Z, 10Z-Hexadecadienoic Acid into Cytosol
   7Z,10Z-Hexadecadienoic Acid [mitochondria] + H+ [inner mitochondria] => H+ [mitochondria] + 7Z,10Z-Hexadecadienoic Acid [cytosol]
   Genes: UCP1
   Evidence: PMID 20388489, 18628202, 11446442, 10428973

3300. Transport of 7Z, 10Z-Hexadecadienoic Acid into Extracellular Space
   ATP [cytosol] + H2O [cytosol] + 7Z,10Z-Hexadecadienoic Acid [cytosol] => ADP [cytosol] + H+ [cytosol] + Pi [cytosol] + 7Z,10Z-Hexadecadienoic Acid [extracellular]
   Evidence: PMID 24653705, 9831619, 5555776, 23104810

3301. Transport of 7, 10, 13-Hexadecatrienoic Acid into Cytosol
   (Z,Z,Z)-7,10,13-Hexadecatrienoic Acid [mitochondria] + H+ [inner mitochondria] => H+ [mitochondria] + (Z,Z,Z)-7,10,13-Hexadecatrienoic Acid [cytosol]
   Genes: UCP1
   Evidence: PMID 20388489, 18628202, 11446442, 10428973

3302. Transport of 7, 10, 13-Hexadecatrienoic Acid into Extracellular Space
   ATP [cytosol] + H2O [cytosol] + (Z,Z,Z)-7,10,13-Hexadecatrienoic Acid [cytosol] => ADP [cytosol] + H+ [cytosol] + Pi [cytosol] + (Z,Z,Z)-7,10,13-Hexadecatrienoic Acid [extracellular]
   Evidence: PMID 24653705, 9831619, 5555776, 23104810

3303. Transport of Trans-Delta-2-Heptadecanoic Acid, Mitochondrial
   Trans-Delta-2-Heptadecanoic Acid [mitochondria] + H+ [inner mitochondria] => H+ [mitochondria] + Trans-Delta-2-Heptadecanoic Acid [cytosol]
   Genes: UCP1
   Evidence: PMID 20388489, 18628202, 11446442, 10428973

3304. Transport of Trans-Delta-2-Heptadecanoic Acid, Extracellular
   ATP [cytosol] + H2O [cytosol] + Trans-Delta-2-Heptadecanoic Acid [cytosol] => ADP [cytosol] + H+ [cytosol] + Pi [cytosol] + Trans-Delta-2-Heptadecanoic Acid [extracellular]
   Evidence: PMID 24653705, 9831619, 5555776, 23104810

3305. Transport of Trans, Cis, Cis-2, 11, 14-Eicosatrienoic Acid
   ATP [cytosol] + H2O [cytosol] + Trans,Cis,Cis-2,11,14-Eicosatrienoic Acid [cytosol] => ADP [cytosol] + H+ [cytosol] + Pi [cytosol] + Trans,Cis,Cis-2,11,14-Eicosatrienoic Acid [extracellular] Closed in the default model.

3306. Transport of 5, 8, 11, 14, 17-Eicosapentenoic Acid, Mitochondrial
   5,8,11,14,17-Eicosapentenoic Acid [mitochondria] + H+ [inner mitochondria] => H+ [mitochondria] + 5,8,11,14,17-Eicosapentenoic Acid [cytosol]
   Genes: UCP1
   Evidence: PMID 20388489, 18628202, 11446442, 10428973

3307. Transport of 5, 8, 11, 14, 17-Eicosapentenoic Acid, Extracellular Space
   ATP [cytosol] + H2O [cytosol] + 5,8,11,14,17-Eicosapentenoic Acid [cytosol] => ADP [cytosol] + H+ [cytosol] + Pi [cytosol] + 5,8,11,14,17-Eicosapentenoic Acid [extracellular]
   Evidence: PMID 24653705, 9831619, 5555776, 23104810

3308. Transport of Androst-4-Ene-3, 17-Dione, Extracellular
   4-androstene-3,17-dione [cytosol] + ATP [cytosol] + H2O [cytosol] => ADP [cytosol] + H+ [cytosol] + Pi [cytosol] + 4-androstene-3,17-dione [extracellular]
   Genes: ABCB1
   Evidence: PMID 15290871

3309. Transport of 5Alpha-Androstane-3Alpha, 17Beta-Diol, Extracellular
   5alpha-androstane-3alpha,17beta-diol [cytosol] + ATP [cytosol] + H2O [cytosol] => ADP [cytosol] + H+ [cytosol] + Pi [cytosol] + 5alpha-androstane-3alpha,17beta-diol [extracellular]
   Genes: ABCB1
   Evidence: PMID 15290871

3310. Transport of 2-Hydroxyestradiol-17Beta, Extracellular
   2-hydroxyestradiol-17beta [cytosol] + ATP [cytosol] + H2O [cytosol] => ADP [cytosol] + H+ [cytosol] + Pi [cytosol] + 2-hydroxyestradiol-17beta [extracellular]
   Genes: ABCB1
   Evidence: PMID 15290871 Closed in the default model.

3311. Transport of 2-Methoxyestrone, Extracellular
   2-methoxyestrone [cytosol] + ATP [cytosol] + H2O [cytosol] => ADP [cytosol] + H+ [cytosol] + Pi [cytosol] + 2-methoxyestrone [extracellular]
   Genes: ABCB1
   Evidence: PMID 15290871 Closed in the default model.

3312. Transport of 2-Methoxyestradiol-17Beta, Extracellular
   2-methoxyestradiol-17beta [cytosol] + ATP [cytosol] + H2O [cytosol] => ADP [cytosol] + H+ [cytosol] + Pi [cytosol] + 2-methoxyestradiol-17beta [extracellular]
   Genes: ABCB1
   Evidence: PMID 15290871

3313. Transport of 21-Hydroxyallopregnanolone, Extracellular
   21-hydroxyallopregnanolone [cytosol] + ATP [cytosol] + H2O [cytosol] => ADP [cytosol] + H+ [cytosol] + Pi [cytosol] + 21-hydroxyallopregnanolone [extracellular]
   Genes: ABCB1
   Evidence: PMID 15290871

3314. Transport of 11-Deoxycortisol, Extracellular
   11-deoxycortisol [cytosol] + ATP [cytosol] + H2O [cytosol] => ADP [cytosol] + H+ [cytosol] + Pi [cytosol] + 11-deoxycortisol [extracellular]
   Genes: ABCB1
   Evidence: PMID 15290871

3315. Transport of 11-Deoxycorticosterone, Extracellular
   11-deoxycorticosterone [cytosol] + ATP [cytosol] + H2O [cytosol] => ADP [cytosol] + H+ [cytosol] + Pi [cytosol] + 11-deoxycorticosterone [extracellular]
   Genes: ABCB1
   Evidence: PMID 15290871

3316. Transport of Pregnenolone, Extracellular
   ATP [cytosol] + H2O [cytosol] + pregnenolone [cytosol] => ADP [cytosol] + H+ [cytosol] + Pi [cytosol] + pregnenolone [extracellular]
   Genes: ABCB1
   Evidence: PMID 15290871

3317. Transport of Allopregnanolone, Extracellular
   allopregnanolone [cytosol] + ATP [cytosol] + H2O [cytosol] => ADP [cytosol] + H+ [cytosol] + Pi [cytosol] + allopregnanolone [extracellular]
   Genes: ABCB1
   Evidence: PMID 15290871

3318. Transport of 17Alpha-Hydroxyprogesterone, Extracellular
   17alpha-hydroxyprogesterone [cytosol] + ATP [cytosol] + H2O [cytosol] => ADP [cytosol] + H+ [cytosol] + Pi [cytosol] + 17alpha-hydroxyprogesterone [extracellular]
   Genes: ABCB1
   Evidence: PMID 15290871

3319. Transport of 17Alpha-Hydroxypregnenolone, Extracellular
   17alpha-hydroxypregnenolone [cytosol] + ATP [cytosol] + H2O [cytosol] => ADP [cytosol] + H+ [cytosol] + Pi [cytosol] + 17alpha-hydroxypregnenolone [extracellular]
   Genes: ABCB1
   Evidence: PMID 15290871

3320. Transport of 5Alpha-Pregnane-3, 20-Dione, Extracellular
   5alpha-pregnane-3,20-dione [cytosol] + ATP [cytosol] + H2O [cytosol] => ADP [cytosol] + H+ [cytosol] + Pi [cytosol] + 5alpha-pregnane-3,20-dione [extracellular]
   Genes: ABCB1
   Evidence: PMID 15290871

3321. Transport of Pregnenolone Sulfate, Extracellular
   ATP [cytosol] + H2O [cytosol] + pregnenolone sulfate [cytosol] => ADP [cytosol] + H+ [cytosol] + Pi [cytosol] + pregnenolone sulfate [extracellular]
   Genes: ABCB1
   Evidence: PMID 15290871

3322. Transport of 17Alpha-Hydroxypregnenolone Sulfate, Extracellular
   17alpha-hydroxypregnenolone sulfate [cytosol] + ATP [cytosol] + H2O [cytosol] => ADP [cytosol] + H+ [cytosol] + Pi [cytosol] + 17alpha-hydroxypregnenolone sulfate [extracellular]
   Genes: ABCB1
   Evidence: PMID 15290871

3323. Transport (ATP-Dependent) into Extracellular Space, EC 3.6.3.44
   4-hydroxy-2-nonenal [cytosol] + ATP [cytosol] + H2O [cytosol] => ADP [cytosol] + H+ [cytosol] + Pi [cytosol] + 4-hydroxy-2-nonenal [extracellular]
   Genes: ABCC1
   Evidence: PMID 17121932

3324. Transport by Glut-5 Transporter into Extracellular Space
   D-glucarate [extracellular] => D-glucarate [cytosol]
   Genes: SLC2A5
   Evidence: PMID 23084044 Closed in the default model.

3325. 2-Hydroxyphenylacetate Proton Symport, Cytosol, EC 3.6.3.44
   2-hydroxyphenylacetate [cytosol] + H+ [cytosol] <=> H+ [extracellular] + 2-hydroxyphenylacetate [extracellular]
   Genes: SLC16A1
   Evidence: PMID 15686408

3326. N (8)-Acetylspermidinium Transport, Cytosol
   N8-acetylspermidine [cytosol] <=> N8-acetylspermidine [extracellular]
   Genes: SLC22A1
   Evidence: PMID 23851697

3327. Facilitated Diffusion Through Uniport Oct2 into Extracellular Space
   N-methylsalsolinol [cytosol] <=> N-methylsalsolinol [extracellular]
   Genes: SLC22A2
   Evidence: PMID 17460754

3328. Facilitated Diffusion Through Uniport Oct2 into Extracellular Space, EC 3.6.3.44
   salsolinol [cytosol] <=> salsolinol [extracellular]
   Genes: SLC22A2
   Evidence: PMID 17460754

3329. Transport by Monocarboxylate Transporter-2 into Extracellular Space
   H+ [extracellular] + 2-oxobutyrate [extracellular] <=> 2-oxobutyrate [cytosol] + H+ [cytosol]
   Genes: SLC16A7
   Evidence: PMID 9786900, 17502341

3330. MAR05348
   2-oxobutyrate [cytosol] + H+ [cytosol] => 2-oxobutyrate [mitochondria] + H+ [mitochondria]
   Genes: SLC16A8 or SLC16A6 or SLC16A7 or SLC16A3 or SLC16A1 or SLC16A4 or SLC16A5
   Evidence: PMID 12107270, 12739169, 12829793, 17245649, 18375207, 8476015, 8557697, 9786900 Closed in the default model.

3331. MAR05349
   2-oxobutyrate [mitochondria] + H+ [inner mitochondria] => 2-oxobutyrate [cytosol] + H+ [mitochondria]
   Genes: SLC16A8 or SLC16A6 or SLC16A7 or SLC16A3 or SLC16A1 or SLC16A4 or SLC16A5
   Evidence: PMID 17603022, 6240978, 7876265 Closed in the default model.

3332. Transport by ABCg2 into Extracellular Space, EC 3.6.3.44
   ATP [cytosol] + H2O [cytosol] + protoporphyrin [cytosol] => ADP [cytosol] + H+ [cytosol] + Pi [cytosol] + protoporphyrin [extracellular]
   Genes: ABCG2
   Evidence: PMID 20705604

3333. Tyraminium Proton Symport, Cytosol, EC 3.6.3.44
   H+ [cytosol] + tyramine [cytosol] => H+ [extracellular] + tyramine [extracellular]
   Genes: SLC29A4
   Evidence: PMID 16099839 Closed in the default model.

3334. Tyraminium Transport, Cytosol, EC 3.6.3.44
   tyramine [cytosol] <=> tyramine [extracellular]
   Genes: SLC22A2 or SLC22A3 or SLC22A1
   Evidence: PMID 16722235

3335. Tryptaminium Transport, Cytosol
   H+ [cytosol] + tryptamine [cytosol] <=> H+ [extracellular] + tryptamine [extracellular]
   Genes: SLC29A4
   Evidence: PMID 16099839, 22396231

3336. Transport by Pmat Transporter into Extracellular Space, EC 3.6.3.44
   H+ [cytosol] + N-methylsalsolinol [cytosol] => H+ [extracellular] + N-methylsalsolinol [extracellular]
   Genes: SLC29A4
   Evidence: PMID 26376205 Closed in the default model.

3337. Transport in via Sodium Symport into Extracellular Space
   Na+ [extracellular] + selenomethionine [extracellular] => Na+ [cytosol] + selenomethionine [cytosol]
   Genes: (CLTRN and SLC6A19) or (ACE2 and SLC6A19) or SLC38A1 or SLC38A2 or SLC22A5 or SLC6A14
   Evidence: PMID 2723818 Closed in the default model.

3338. Assumed Passive Diffusion into Extracellular Space
   selenomethionine [extracellular] <=> selenomethionine [cytosol]

3339. Transport (ATP-Dependent) into Extracellular Space
   5(S)-HEPE [cytosol] + ATP [cytosol] + H2O [cytosol] => ADP [cytosol] + H+ [cytosol] + Pi [cytosol] + 5(S)-HEPE [extracellular]
   Genes: ABCC1 or ABCC4
   Evidence: PMID 18353444, 23945567

3340. Transport (ATP-Dependent) into Extracellular Space, EC 3.6.3.44
   5,15-DiHETE [cytosol] + ATP [cytosol] + H2O [cytosol] => ADP [cytosol] + H+ [cytosol] + Pi [cytosol] + 5,15-DiHETE [extracellular]
   Genes: ABCC1 or ABCC4
   Evidence: PMID 18353444, 23945567

3341. Transport (ATP-Dependent) into Extracellular Space
   15-deoxy-prostaglandin J2 [cytosol] + ATP [cytosol] + H2O [cytosol] => ADP [cytosol] + H+ [cytosol] + Pi [cytosol] + 15-deoxy-prostaglandin J2 [extracellular]
   Genes: ABCC1 or ABCC4
   Evidence: PMID 12835412, 18353444

Subsystem: Transport reactions